Benzoate degradation in an organism or community that the file does not name
Subsystem of iCZ870_CGXII (zhangxinyuya/ecCZ870), a genome-scale metabolic model of an organism or community that the file does not name. It holds 17 reactions and 17 genes.
The model file names no subsystems; reactions are grouped by the subsystem or pathway that their identifiers have in BiGG, VMH, KEGG or MetaCyc, so a group may be only a fragment of its pathway.

1. 4-hydroxybenzoate,NADPH:oxygen oxidoreductase (3-hydroxylating),1.14.13.2
   NADPH + O2 + H+ + 4-Hydroxybenzoate → H2O + NADP + Protocatechuate  (cytosol)
   Genes: CEY17_RS05920

2. Protocatechuate:oxygen 3,4-oxidoreductase (decyclizing), EC 1.13.11.3
   O2 + Protocatechuate → 2 H+ + 3-Carboxy-cis,cis-muconate  (cytosol)
   Genes: pcaG [CEY17_RS11765] and pcaH [CEY17_RS11770]

3. 2-Carboxy-2,5-dihydro-5-oxofuran-2-acetate lyase (decyclizing), EC 5.5.1.2
   4-Carboxymuconolactone ⇌ H+ + 3-Carboxy-cis,cis-muconate  (cytosol)
   Genes: pcaB [CEY17_RS11760]

4. 3-hydroxybenzoate,NADH:oxygen oxidoreductase (6-hydroxylating),1.14.13.24
   NADH + O2 + H+ + 3-Hydroxybenzoate → H2O + NAD + Gentisate  (cytosol)
   Genes: CEY17_RS15730

5. 3-oxoadipate:NAD+ oxidoreductase,1.3.1.32
   NADH + H+ + Maleylacetate → NAD + 3-Oxoadipate  (cytosol)
   Genes: CEY17_RS15880

6. Succinyl-CoA:3-oxoadipate CoA-transferase, EC 2.8.3.6
   Succinyl-CoA + 3-Oxoadipate ⇌ Succinate + 3-Oxoadipyl-CoA  (cytosol)

7. Glutaconyl-1-CoA carboxy-lyase, EC 4.1.1.70
   H+ + Glutaconyl-1-CoA → CO2 + Crotonyl-CoA  (cytosol)
   Genes: CEY17_RS01690

8. 4-Carboxymuconolactone carboxy-lyase, EC 4.1.1.44
   H+ + 4-Carboxymuconolactone → CO2 + 3-oxoadipate-enol-lactone  (cytosol)
   Genes: pcaC [CEY17_RS11755]

9. 4-Carboxymethylbut-3-en-4-olide enol-lactonohydrolase, EC 3.1.1.24
   H2O + 3-oxoadipate-enol-lactone → H+ + 3-Oxoadipate  (cytosol)
   Genes: pcaD [CEY17_RS11745]

10. Benzene-1,2,4-triol:oxygen 1,2-oxidoreductase (decyclizing),1.13.11.37
   O2 + Hydroxyquinol → 2 H+ + 3-Hydroxy-cis,cis-muconate  (cytosol)
   Genes: CEY17_RS15875

11. rxn03898, EC 1.14.12.10
   NADPH + O2 + H+ + Benzoate → NADP + cis-1,2-dihydroxybenzoate  (cytosol)
   Genes: benB [CEY17_RS11800] or benA [CEY17_RS11795]

12. (1R,6S)-1,6-dihydroxycyclohexa-2,4-diene-1-carboxylate:NAD+ oxidoreductase (decarboxylating)_c0,1.3.1.25
   NAD + cis-1,2-dihydroxybenzoate → NADH + CO2 + Catechol  (cytosol)
   Genes: CEY17_RS11810

13. Catechol:oxygen 2,3-oxidoreductase(decyclizing), EC 1.13.11.2
   O2 + Catechol → H+ + 2-Hydroxymuconic semialdehyde  (cytosol)
   Genes: CEY17_RS10240

14. Catechol:oxygen 1,2-oxidoreductase(decyclizing)_c0,1.13.11.1
   O2 + Catechol → 2 H+ + cis,cis-Muconate  (cytosol)
   Genes: catA [CEY17_RS11790]

15. 2,5-Dihydro-5-oxofuran-2-acetate lyase (decyclizing), EC 5.5.1.1
   H+ + cis,cis-Muconate ⇌ (+)-Muconolactone  (cytosol)
   Genes: CEY17_RS11785

16. (S)-5-oxo-2,5-dihydrofuran-2-acetate delta3-delat2-isomerase, EC 5.3.3.4
   (+)-Muconolactone → 3-oxoadipate-enol-lactone  (cytosol)
   Genes: catC [CEY17_RS11780]

17. 2,3-dihydroxybenzenesulfonate 2,3-dioxygenase, EC 1.13.11.2
   H2O + O2 + 3-Sulfocatechol → 2 H+ + Sulfite + 2-Hydroxymuconate  (cytosol)
   Genes: CEY17_RS10240

Genes: CEY17_RS11810, CEY17_RS10240, catA, CEY17_RS05920, pcaG, pcaH, CEY17_RS15730, CEY17_RS15880, pcaD, CEY17_RS01690, pcaB, pcaC, CEY17_RS15875, benB, benA, CEY17_RS11785, catC